Valine, leucine, and isoleucine metabolism in Enterococcus faecalis 2630V05
Subsystem of AGORA2 Enterococcus faecalis 2630V05, a genome-scale metabolic model of Enterococcus faecalis 2630V05, version 2.01. It holds 16 reactions and 8 genes.

- 2-methylbutanoyl-CoA(4-) + dihydrolipoamide <=> S-(2-Methylbutanoyl)-dihydrolipoamide + Coenzyme A in the cytosol. (S)-2-methylbutanoyl-CoA:enzyme N6-(dihydrolipoyl)lysine S-(2-methylbutanoyl)transferase (EC 2.3.1.168), encoded by Q9M_RS06705. MetaNetX MNXR80058.
- dihydrolipoamide + Isovaleryl-CoA <=> S-(2-Methylbutanoyl)-dihydrolipoamide + Coenzyme A in the cytosol. 3-methylbutanoyl-CoA:enzyme N6-(dihydrolipoyl)lysine (EC 2.3.1.168), encoded by Q9M_RS06705. MetaNetX MNXR80105.
- 2-Methyl-1-hydroxybutyl-TPP + lipoamide <=> S-(2-Methylbutanoyl)-dihydrolipoamide + Thiamine diphosphate in the cytosol. LPAMMBT2 (EC 1.2.4.4), encoded by Q9M_RS06710 and Q9M_RS06715. MetaNetX MNXR80309.
- 3-methyl-2-oxobutanoate + proton + Thiamine diphosphate => 2-Methyl-1-hydroxypropyl-TPP + Carbon dioxide in the cytosol. Branched-chain alpha-keto acid dehydrogenase, E1 component, beta subunit (EC 1.2.4.4), encoded by Q9M_RS06710 and Q9M_RS06715. MetaNetX MNXR75110.
- 2-Methyl-1-hydroxypropyl-TPP + lipoamide <=> S-(2-Methylpropanoyl)-dihydrolipoamide + Thiamine diphosphate in the cytosol. LPAMMPT (EC 1.2.4.4), encoded by Q9M_RS06710 and Q9M_RS06715. MetaNetX MNXR80306.
- dihydrolipoamide + isobutyryl-CoA(4-) <=> S-(2-Methylpropanoyl)-dihydrolipoamide + Coenzyme A in the cytosol. 2-methylpropanoyl-coa[c]:enzyme N6-(dihydrolipoyl)lysine (EC 2.3.1.168), encoded by Q9M_RS06705. MetaNetX MNXR79575.
- 3-methyl-2-oxopentanoate + proton + Thiamine diphosphate => 2-Methyl-1-hydroxybutyl-TPP + Carbon dioxide in the cytosol. 3 methyl 2 oxopentanoate decarboxylase (EC 1.2.4.4), encoded by Q9M_RS06715 and Q9M_RS06710. MetaNetX MNXR80308.
- 4-methyl-2-oxopentanoate + proton + Thiamine diphosphate => 3-Methyl-1-hydroxybutyl-TPP + Carbon dioxide in the cytosol. 4-methyl-2-oxopentanoate decarboxylase (EC 1.2.4.4), encoded by Q9M_RS06715 and Q9M_RS06710. MetaNetX MNXR75112.
- 3-Methyl-1-hydroxybutyl-TPP + lipoamide <=> S-(3-Methylbutanoyl)-dihydrolipoamide + Thiamine diphosphate in the cytosol. LPAMMBT (EC 1.2.4.4), encoded by Q9M_RS06715 and Q9M_RS06710. MetaNetX MNXR80307.
- proton + Pyruvate + Thiamine diphosphate => Carbon dioxide + Hydroxy ethyl Thiamin diphosphate in the cytosol. pyruvatethiamin diphosphate acetaldehydetransferase (EC 2.2.1.6), encoded by Q9M_RS04615 or (Q9M_RS05305 and Q9M_RS05310). MetaNetX MNXR73600.
- S-Acetyldihydrolipoamide + Thiamine diphosphate => Hydroxy ethyl Thiamin diphosphate + lipoamide in the cytosol. Lipoamide synthase (EC 1.2.4.1), encoded by Q9M_RS05310 and Q9M_RS05305. MetaNetX MNXR79609.
- 2-Oxoglutarate + L-isoleucine <=> 3-methyl-2-oxopentanoate + L-glutamate in the cytosol. Isoleucine Transaminase (EC 2.6.1.42), encoded by 1151196.3.756_18.peg. Rhea 24804; KEGG R02199; MetaNetX MNXR96228.
- 2-Oxoglutarate + L-leucine <=> 4-methyl-2-oxopentanoate + L-glutamate in the cytosol. Leucine Transaminase (EC 2.6.1.42, 2.6.1.6, 2.6.1.67), encoded by 1151196.3.756_18.peg. Rhea 18324; KEGG R01090; MetaNetX MNXR96229.
- 2-Oxoglutarate + L-valine <=> 3-methyl-2-oxobutanoate + L-glutamate in the cytosol. Valine Transaminase (EC 2.6.1.42, 2.6.1.6), encoded by 1151196.3.756_18.peg. KEGG R01214; MetaNetX MNXR96230.
- 2-methyl-3-oxopropanoate + Coenzyme A + Nicotinamide adenine dinucleotide => Carbon dioxide + Nicotinamide adenine dinucleotide - reduced + Propanoyl-CoA in the cytosol. methylmalonate-semialdehyde dehydrogenase (EC 1.2.1.27), encoded by Q9M_RS09065. MetaNetX MNXR3609.
- Coenzyme A + 3-oxopropanoate + Nicotinamide adenine dinucleotide => Acetyl-CoA + Carbon dioxide + Nicotinamide adenine dinucleotide - reduced in the cytosol. methylmalonate-semialdehyde dehydrogenase (malonic semialdehyde) (EC 1.2.1.27), encoded by Q9M_RS09065. MetaNetX MNXR3607.

Genes: Q9M_RS06705, Q9M_RS06710, Q9M_RS06715, Q9M_RS04615, Q9M_RS05305, Q9M_RS05310, 1151196.3.756_18.peg, Q9M_RS09065